L-valine degradation I in an organism or community that the file does not name
Subsystem of Rectum.out.p_ctg.gfa.seq.fa.len.circular.fa.192 (ParkinsonLab/ChickenGIT_modeling), a genome-scale metabolic model of an organism or community that the file does not name. It holds 3 reactions and 1 gene.

1. 2-Methyl-3-oxopropanoate:NAD+ oxidoreductase (CoA-propanoylating) (rxn00671_c0), EC 1.2.1.27
   NAD + CoA + 3-Oxo-2-methylpropanoate → NADH + CO2 + Propionyl-CoA  (cytosol)
   Genes: Rectum_out_p_ctg_gfa_seq_fa_len_circular_154168_155586

2. 3-Oxopropanoate:NAD+ oxidoreductase (decarboxylating, CoA-acetylating) (rxn02424_c0), EC 1.2.1.27
   H2O + NAD + CoA + 3-Oxo-2-methylpropanoate → H+ + NADH + Propionyl-CoA + H2CO3  (cytosol)
   Genes: Rectum_out_p_ctg_gfa_seq_fa_len_circular_154168_155586

3. (S)-Methylmalonate semialdehyde:NAD+ oxidoreductase (CoA-propanoylating) (rxn15094_c0), EC 1.2.1.27
   NAD + CoA + (2S)-2-methyl-3-oxopropanoate → NADH + CO2 + Propionyl-CoA  (cytosol)
   Genes: Rectum_out_p_ctg_gfa_seq_fa_len_circular_154168_155586